# Fatty acid metabolism - Mycolicibacterium celeriflavum
KEGG pathway mcee01212
Organism: Mycolicibacterium celeriflavum (Prokaryotes > Bacteria > Actinomycetota > Mycolicibacterium)
Projected from a reference pathway through KEGG orthologs, so not all of it need apply to this organism.
Only part of this genome's gene assignments is listed here.
Class: Pathway map

Fatty acid biosynthesis, elongation (module M00083, complete in this genome)
1) Acetyl-[acyl-carrier protein] + Malonyl-[acyl-carrier protein] => Acetoacetyl-[acp]. Acetyl-[acyl-carrier protein] + Malonyl-[acyl-carrier protein] <=> Acetoacetyl-[acp] + CO2 + Acyl-carrier protein (R04355, EC 2.3.1.-). Catalysed by fatty acid synthase, bacteria type: MCEL_00680.
2) Acetoacetyl-[acp] => (3R)-3-Hydroxybutanoyl-[acyl-carrier protein]. (3R)-3-Hydroxybutanoyl-[acyl-carrier protein] + NADP+ <=> Acetoacetyl-[acp] + NADPH + H+ (R04533, EC 1.1.1.100, 2.3.1.-). Catalysed by 3-oxoacyl-[acyl-carrier protein] reductase: MCEL_11260, MCEL_16630, fabG_2 (MCEL_17920), fabG_4 (MCEL_29840), MCEL_47740, MCEL_47960; fatty acid synthase, bacteria type: MCEL_00680.
3) (3R)-3-Hydroxybutanoyl-[acyl-carrier protein] => But-2-enoyl-[acyl-carrier protein]. (3R)-3-Hydroxybutanoyl-[acyl-carrier protein] <=> But-2-enoyl-[acyl-carrier protein] + H2O (R04428, EC 2.3.1.-). Catalysed by fatty acid synthase, bacteria type: MCEL_00680.
4) But-2-enoyl-[acyl-carrier protein] => Butyryl-[acp]. Butyryl-[acp] + NAD+ <=> But-2-enoyl-[acyl-carrier protein] + NADH + H+ (R04429, EC 1.3.1.9, 2.3.1.-). Catalysed by enoyl-[acyl-carrier protein] reductase II: MCEL_18030; fatty acid synthase, bacteria type: MCEL_00680.
5) Butyryl-[acp] + Malonyl-[acyl-carrier protein] => 3-Oxohexanoyl-[acp]. Butyryl-[acp] + Malonyl-[acyl-carrier protein] <=> 3-Oxohexanoyl-[acp] + CO2 + Acyl-carrier protein (R04952, EC 2.3.1.-). Catalysed by fatty acid synthase, bacteria type: MCEL_00680.
6) 3-Oxohexanoyl-[acp] => (3R)-3-Hydroxyhexanoyl-[acyl-carrier protein]. (3R)-3-Hydroxyhexanoyl-[acyl-carrier protein] + NADP+ <=> 3-Oxohexanoyl-[acp] + NADPH + H+ (R04953, EC 1.1.1.100, 2.3.1.-). Catalysed by 3-oxoacyl-[acyl-carrier protein] reductase: MCEL_11260, MCEL_16630, fabG_2, fabG_4, MCEL_47740, MCEL_47960; fatty acid synthase, bacteria type: MCEL_00680.
7) (3R)-3-Hydroxyhexanoyl-[acyl-carrier protein] => trans-Hex-2-enoyl-[acp]. (3R)-3-Hydroxyhexanoyl-[acyl-carrier protein] <=> trans-Hex-2-enoyl-[acp] + H2O (R04954, EC 2.3.1.-). Catalysed by fatty acid synthase, bacteria type: MCEL_00680.
8) trans-Hex-2-enoyl-[acp] => Hexanoyl-[acp]. Hexanoyl-[acp] + NAD+ <=> trans-Hex-2-enoyl-[acp] + NADH + H+ (R04955, EC 1.3.1.9, 2.3.1.-). Catalysed by enoyl-[acyl-carrier protein] reductase II: MCEL_18030; fatty acid synthase, bacteria type: MCEL_00680.
9) Hexanoyl-[acp] + Malonyl-[acyl-carrier protein] => 3-Oxooctanoyl-[acp]. Hexanoyl-[acp] + Malonyl-[acyl-carrier protein] <=> 3-Oxooctanoyl-[acp] + CO2 + Acyl-carrier protein (R04957, EC 2.3.1.-). Catalysed by fatty acid synthase, bacteria type: MCEL_00680.
10) 3-Oxooctanoyl-[acp] => (3R)-3-Hydroxyoctanoyl-[acyl-carrier protein]. (3R)-3-Hydroxyoctanoyl-[acyl-carrier protein] + NADP+ <=> 3-Oxooctanoyl-[acp] + NADPH + H+ (R04536, EC 1.1.1.100, 2.3.1.-). Catalysed by 3-oxoacyl-[acyl-carrier protein] reductase: MCEL_11260, MCEL_16630, fabG_2, fabG_4, MCEL_47740, MCEL_47960; fatty acid synthase, bacteria type: MCEL_00680.
11) (3R)-3-Hydroxyoctanoyl-[acyl-carrier protein] => trans-Oct-2-enoyl-[acp]. (3R)-3-Hydroxyoctanoyl-[acyl-carrier protein] <=> trans-Oct-2-enoyl-[acp] + H2O (R04537, EC 2.3.1.-). Catalysed by fatty acid synthase, bacteria type: MCEL_00680.
12) trans-Oct-2-enoyl-[acp] => Octanoyl-[acp]. Octanoyl-[acp] + NAD+ <=> trans-Oct-2-enoyl-[acp] + NADH + H+ (R04958, EC 1.3.1.9, 2.3.1.-). Catalysed by enoyl-[acyl-carrier protein] reductase II: MCEL_18030; fatty acid synthase, bacteria type: MCEL_00680.
13) Octanoyl-[acp] + Malonyl-[acyl-carrier protein] => 3-Oxodecanoyl-[acp]. Octanoyl-[acp] + Malonyl-[acyl-carrier protein] <=> 3-Oxodecanoyl-[acp] + CO2 + Acyl-carrier protein (R04960, EC 2.3.1.-). Catalysed by fatty acid synthase, bacteria type: MCEL_00680.
14) 3-Oxodecanoyl-[acp] => (3R)-3-Hydroxydecanoyl-[acyl-carrier protein]. (3R)-3-Hydroxydecanoyl-[acyl-carrier protein] + NADP+ <=> 3-Oxodecanoyl-[acp] + NADPH (R04534, EC 1.1.1.100, 2.3.1.-). Catalysed by 3-oxoacyl-[acyl-carrier protein] reductase: MCEL_11260, MCEL_16630, fabG_2, fabG_4, MCEL_47740, MCEL_47960; fatty acid synthase, bacteria type: MCEL_00680.
15) (3R)-3-Hydroxydecanoyl-[acyl-carrier protein] => trans-Dec-2-enoyl-[acp]. (3R)-3-Hydroxydecanoyl-[acyl-carrier protein] <=> trans-Dec-2-enoyl-[acp] + H2O (R04535, EC 2.3.1.-). Catalysed by fatty acid synthase, bacteria type: MCEL_00680.
16) trans-Dec-2-enoyl-[acp] => Decanoyl-[acp]. Decanoyl-[acp] + NAD+ <=> trans-Dec-2-enoyl-[acp] + NADH + H+ (R04961, EC 1.3.1.9, 2.3.1.-). Catalysed by enoyl-[acyl-carrier protein] reductase II: MCEL_18030; fatty acid synthase, bacteria type: MCEL_00680.
17) Decanoyl-[acp] + Malonyl-[acyl-carrier protein] => 3-Oxododecanoyl-[acp]. Decanoyl-[acp] + Malonyl-[acyl-carrier protein] <=> 3-Oxododecanoyl-[acp] + CO2 + Acyl-carrier protein (R04963, EC 2.3.1.-). Catalysed by fatty acid synthase, bacteria type: MCEL_00680.
18) 3-Oxododecanoyl-[acp] => (3R)-3-Hydroxydodecanoyl-[acyl-carrier protein]. (3R)-3-Hydroxydodecanoyl-[acyl-carrier protein] + NADP+ <=> 3-Oxododecanoyl-[acp] + NADPH + H+ (R04964, EC 1.1.1.100, 2.3.1.-). Catalysed by 3-oxoacyl-[acyl-carrier protein] reductase: MCEL_11260, MCEL_16630, fabG_2, fabG_4, MCEL_47740, MCEL_47960; fatty acid synthase, bacteria type: MCEL_00680.
19) (3R)-3-Hydroxydodecanoyl-[acyl-carrier protein] => trans-Dodec-2-enoyl-[acp]. (3R)-3-Hydroxydodecanoyl-[acyl-carrier protein] <=> trans-Dodec-2-enoyl-[acp] + H2O (R04965, EC 2.3.1.-). Catalysed by fatty acid synthase, bacteria type: MCEL_00680.
20) trans-Dodec-2-enoyl-[acp] => Dodecanoyl-[acyl-carrier protein]. Dodecanoyl-[acyl-carrier protein] + NAD+ <=> trans-Dodec-2-enoyl-[acp] + NADH + H+ (R04724, EC 1.3.1.9, 2.3.1.-). Catalysed by enoyl-[acyl-carrier protein] reductase II: MCEL_18030; fatty acid synthase, bacteria type: MCEL_00680.
21) Dodecanoyl-[acyl-carrier protein] + Malonyl-[acyl-carrier protein] => 3-Oxotetradecanoyl-[acp]. Dodecanoyl-[acyl-carrier protein] + Malonyl-[acyl-carrier protein] <=> 3-Oxotetradecanoyl-[acp] + CO2 + Acyl-carrier protein (R04726, EC 2.3.1.-). Catalysed by fatty acid synthase, bacteria type: MCEL_00680.
22) 3-Oxotetradecanoyl-[acp] => (3R)-3-Hydroxytetradecanoyl-[acyl-carrier protein]. (3R)-3-Hydroxytetradecanoyl-[acyl-carrier protein] + NADP+ <=> 3-Oxotetradecanoyl-[acp] + NADPH + H+ (R04566, EC 1.1.1.100, 2.3.1.-). Catalysed by 3-oxoacyl-[acyl-carrier protein] reductase: MCEL_11260, MCEL_16630, fabG_2, fabG_4, MCEL_47740, MCEL_47960; fatty acid synthase, bacteria type: MCEL_00680.
23) (3R)-3-Hydroxytetradecanoyl-[acyl-carrier protein] => trans-Tetradec-2-enoyl-[acp]. (3R)-3-Hydroxytetradecanoyl-[acyl-carrier protein] <=> trans-Tetradec-2-enoyl-[acp] + H2O (R04568, EC 2.3.1.-). Catalysed by fatty acid synthase, bacteria type: MCEL_00680.
24) trans-Tetradec-2-enoyl-[acp] => Tetradecanoyl-[acp]. Tetradecanoyl-[acp] + NAD+ <=> trans-Tetradec-2-enoyl-[acp] + NADH + H+ (R04966, EC 1.3.1.9, 2.3.1.-). Catalysed by enoyl-[acyl-carrier protein] reductase II: MCEL_18030; fatty acid synthase, bacteria type: MCEL_00680.
25) Tetradecanoyl-[acp] + Malonyl-[acyl-carrier protein] => 3-Oxohexadecanoyl-[acp]. Tetradecanoyl-[acp] + Malonyl-[acyl-carrier protein] <=> 3-Oxohexadecanoyl-[acp] + CO2 + Acyl-carrier protein (R04968, EC 2.3.1.-). Catalysed by fatty acid synthase, bacteria type: MCEL_00680.
26) 3-Oxohexadecanoyl-[acp] => (3R)-3-Hydroxypalmitoyl-[acyl-carrier protein]. (3R)-3-Hydroxypalmitoyl-[acyl-carrier protein] + NADP+ <=> 3-Oxohexadecanoyl-[acp] + NADPH + H+ (R04543, EC 1.1.1.100, 2.3.1.-). Catalysed by 3-oxoacyl-[acyl-carrier protein] reductase: MCEL_11260, MCEL_16630, fabG_2, fabG_4, MCEL_47740, MCEL_47960; fatty acid synthase, bacteria type: MCEL_00680.
27) (3R)-3-Hydroxypalmitoyl-[acyl-carrier protein] => trans-Hexadec-2-enoyl-[acp]. (3R)-3-Hydroxypalmitoyl-[acyl-carrier protein] <=> trans-Hexadec-2-enoyl-[acp] + H2O (R04544, EC 2.3.1.-). Catalysed by fatty acid synthase, bacteria type: MCEL_00680.
28) trans-Hexadec-2-enoyl-[acp] => Hexadecanoyl-[acp]. Hexadecanoyl-[acp] + NAD+ <=> trans-Hexadec-2-enoyl-[acp] + NADH + H+ (R04969, EC 1.3.1.9, 2.3.1.-). Catalysed by enoyl-[acyl-carrier protein] reductase II: MCEL_18030; fatty acid synthase, bacteria type: MCEL_00680.

beta-Oxidation (module M00087, complete in this genome)
1) Palmitoyl-CoA => trans-Hexadec-2-enoyl-CoA. Palmitoyl-CoA + FAD <=> trans-Hexadec-2-enoyl-CoA + FADH2 (R01279, EC 1.3.3.6, 1.3.8.7, 1.3.8.8). Catalysed by acyl-CoA oxidase: MCEL_02760; acyl-CoA dehydrogenase: MCEL_00200, MCEL_02930, MCEL_05970, MCEL_12530, MCEL_19000, MCEL_19110, MCEL_32810, MCEL_32970, MCEL_36170, MCEL_42320, MCEL_47950, MCEL_48000, MCEL_48050, MCEL_48540; long-chain-acyl-CoA dehydrogenase: MCEL_31620, MCEL_36290, MCEL_44580.
2) trans-Hexadec-2-enoyl-CoA <=> (S)-3-Hydroxyhexadecanoyl-CoA. (S)-3-Hydroxyhexadecanoyl-CoA <=> trans-Hexadec-2-enoyl-CoA + H2O (R04738, EC 4.2.1.17). Catalysed by enoyl-CoA hydratase: MCEL_01280, MCEL_11030, echA17 (MCEL_17000), MCEL_43600; 3-hydroxyacyl-CoA dehydrogenase / enoyl-CoA hydratase / 3-hydroxybutyryl-CoA epimerase: MCEL_40180.
3) (S)-3-Hydroxyhexadecanoyl-CoA <=> 3-Oxopalmitoyl-CoA. (S)-3-Hydroxyhexadecanoyl-CoA + NAD+ <=> 3-Oxopalmitoyl-CoA + NADH + H+ (R04737, EC 1.1.1.35). Catalysed by 3-hydroxyacyl-CoA dehydrogenase / enoyl-CoA hydratase / 3-hydroxybutyryl-CoA epimerase: MCEL_40180.
4) 3-Oxopalmitoyl-CoA <=> Tetradecanoyl-CoA + Acetyl-CoA. Tetradecanoyl-CoA + Acetyl-CoA <=> CoA + 3-Oxopalmitoyl-CoA (R03991, EC 2.3.1.16). Catalysed by acetyl-CoA acyltransferase: fadA6 (MCEL_37970), fadA5 (MCEL_38090), MCEL_12100, ltp1 (MCEL_43510), MCEL_44560, MCEL_47990.
5) Tetradecanoyl-CoA => trans-Tetradec-2-enoyl-CoA. Tetradecanoyl-CoA + FAD <=> trans-Tetradec-2-enoyl-CoA + FADH2 (R03990, EC 1.3.3.6, 1.3.8.7, 1.3.8.8). Catalysed by acyl-CoA oxidase: MCEL_02760; acyl-CoA dehydrogenase: MCEL_00200, MCEL_02930, MCEL_05970, MCEL_12530, MCEL_19000, MCEL_19110, MCEL_32810, MCEL_32970, MCEL_36170, MCEL_42320, MCEL_47950, MCEL_48000, MCEL_48050, MCEL_48540; long-chain-acyl-CoA dehydrogenase: MCEL_31620, MCEL_36290, MCEL_44580.
6) trans-Tetradec-2-enoyl-CoA <=> (S)-3-Hydroxytetradecanoyl-CoA. (S)-3-Hydroxytetradecanoyl-CoA <=> trans-Tetradec-2-enoyl-CoA + H2O (R04740, EC 4.2.1.17). Catalysed by enoyl-CoA hydratase: MCEL_01280, MCEL_11030, echA17, MCEL_43600; 3-hydroxyacyl-CoA dehydrogenase / enoyl-CoA hydratase / 3-hydroxybutyryl-CoA epimerase: MCEL_40180.
7) (S)-3-Hydroxytetradecanoyl-CoA <=> 3-Oxotetradecanoyl-CoA. (S)-3-Hydroxytetradecanoyl-CoA + NAD+ <=> 3-Oxotetradecanoyl-CoA + NADH (R04739, EC 1.1.1.35). Catalysed by 3-hydroxyacyl-CoA dehydrogenase / enoyl-CoA hydratase / 3-hydroxybutyryl-CoA epimerase: MCEL_40180.
8) 3-Oxotetradecanoyl-CoA <=> Lauroyl-CoA + Acetyl-CoA. Lauroyl-CoA + Acetyl-CoA <=> CoA + 3-Oxotetradecanoyl-CoA (R03858, EC 2.3.1.16). Catalysed by acetyl-CoA acyltransferase: fadA6, fadA5, MCEL_12100, ltp1, MCEL_44560, MCEL_47990.
9) Lauroyl-CoA => 2-trans-Dodecenoyl-CoA. Lauroyl-CoA + FAD <=> 2-trans-Dodecenoyl-CoA + FADH2 (R03857, EC 1.3.3.6, 1.3.8.7, 1.3.8.8). Catalysed by acyl-CoA oxidase: MCEL_02760; acyl-CoA dehydrogenase: MCEL_00200, MCEL_02930, MCEL_05970, MCEL_12530, MCEL_19000, MCEL_19110, MCEL_32810, MCEL_32970, MCEL_36170, MCEL_42320, MCEL_47950, MCEL_48000, MCEL_48050, MCEL_48540; long-chain-acyl-CoA dehydrogenase: MCEL_31620, MCEL_36290, MCEL_44580.
10) 2-trans-Dodecenoyl-CoA <=> (S)-3-Hydroxydodecanoyl-CoA. (S)-3-Hydroxydodecanoyl-CoA <=> 2-trans-Dodecenoyl-CoA + H2O (R04170, EC 4.2.1.17). Catalysed by enoyl-CoA hydratase: MCEL_01280, MCEL_11030, echA17, MCEL_43600; 3-hydroxyacyl-CoA dehydrogenase / enoyl-CoA hydratase / 3-hydroxybutyryl-CoA epimerase: MCEL_40180.
11) (S)-3-Hydroxydodecanoyl-CoA <=> 3-Oxododecanoyl-CoA. (S)-3-Hydroxydodecanoyl-CoA + NAD+ <=> 3-Oxododecanoyl-CoA + NADH + H+ (R04741, EC 1.1.1.35). Catalysed by 3-hydroxyacyl-CoA dehydrogenase / enoyl-CoA hydratase / 3-hydroxybutyryl-CoA epimerase: MCEL_40180.
12) 3-Oxododecanoyl-CoA <=> Decanoyl-CoA + Acetyl-CoA. Decanoyl-CoA + Acetyl-CoA <=> CoA + 3-Oxododecanoyl-CoA (R04742, EC 2.3.1.16). Catalysed by acetyl-CoA acyltransferase: fadA6, fadA5, MCEL_12100, ltp1, MCEL_44560, MCEL_47990.
13) Decanoyl-CoA => trans-Dec-2-enoyl-CoA. Decanoyl-CoA + FAD <=> trans-Dec-2-enoyl-CoA + FADH2 (R04754, EC 1.3.3.6, 1.3.8.7, 1.3.8.8). Catalysed by acyl-CoA oxidase: MCEL_02760; acyl-CoA dehydrogenase: MCEL_00200, MCEL_02930, MCEL_05970, MCEL_12530, MCEL_19000, MCEL_19110, MCEL_32810, MCEL_32970, MCEL_36170, MCEL_42320, MCEL_47950, MCEL_48000, MCEL_48050, MCEL_48540; long-chain-acyl-CoA dehydrogenase: MCEL_31620, MCEL_36290, MCEL_44580.
14) trans-Dec-2-enoyl-CoA <=> (S)-Hydroxydecanoyl-CoA. (S)-Hydroxydecanoyl-CoA <=> trans-Dec-2-enoyl-CoA + H2O (R04744, EC 4.2.1.17). Catalysed by enoyl-CoA hydratase: MCEL_01280, MCEL_11030, echA17, MCEL_43600; 3-hydroxyacyl-CoA dehydrogenase / enoyl-CoA hydratase / 3-hydroxybutyryl-CoA epimerase: MCEL_40180.
15) (S)-Hydroxydecanoyl-CoA <=> 3-Oxodecanoyl-CoA. Reaction R04743.
16) 3-Oxodecanoyl-CoA <=> Octanoyl-CoA + Acetyl-CoA. Octanoyl-CoA + Acetyl-CoA <=> CoA + 3-Oxodecanoyl-CoA (R03778, EC 2.3.1.16). Catalysed by acetyl-CoA acyltransferase: fadA6, fadA5, MCEL_12100, ltp1, MCEL_44560, MCEL_47990.
17) Octanoyl-CoA => trans-Oct-2-enoyl-CoA. Octanoyl-CoA + FAD <=> trans-Oct-2-enoyl-CoA + FADH2 (R03777, EC 1.3.3.6, 1.3.8.7, 1.3.8.8). Catalysed by acyl-CoA oxidase: MCEL_02760; acyl-CoA dehydrogenase: MCEL_00200, MCEL_02930, MCEL_05970, MCEL_12530, MCEL_19000, MCEL_19110, MCEL_32810, MCEL_32970, MCEL_36170, MCEL_42320, MCEL_47950, MCEL_48000, MCEL_48050, MCEL_48540; long-chain-acyl-CoA dehydrogenase: MCEL_31620, MCEL_36290, MCEL_44580.
18) trans-Oct-2-enoyl-CoA <=> (S)-3-Hydroxyoctanoyl-CoA. (S)-3-Hydroxyoctanoyl-CoA <=> trans-Oct-2-enoyl-CoA + H2O (R04746, EC 4.2.1.17). Catalysed by enoyl-CoA hydratase: MCEL_01280, MCEL_11030, echA17, MCEL_43600; 3-hydroxyacyl-CoA dehydrogenase / enoyl-CoA hydratase / 3-hydroxybutyryl-CoA epimerase: MCEL_40180.
19) (S)-3-Hydroxyoctanoyl-CoA <=> 3-Oxooctanoyl-CoA. (S)-3-Hydroxyoctanoyl-CoA + NAD+ <=> 3-Oxooctanoyl-CoA + NADH + H+ (R04745, EC 1.1.1.35). Catalysed by 3-hydroxyacyl-CoA dehydrogenase / enoyl-CoA hydratase / 3-hydroxybutyryl-CoA epimerase: MCEL_40180.
20) 3-Oxooctanoyl-CoA <=> Hexanoyl-CoA + Acetyl-CoA. Hexanoyl-CoA + Acetyl-CoA <=> CoA + 3-Oxooctanoyl-CoA (R04747, EC 2.3.1.16). Catalysed by acetyl-CoA acyltransferase: fadA6, fadA5, MCEL_12100, ltp1, MCEL_44560, MCEL_47990.
21) Hexanoyl-CoA => trans-Hex-2-enoyl-CoA. Hexanoyl-CoA + FAD <=> trans-Hex-2-enoyl-CoA + FADH2 (R04751, EC 1.3.3.6, 1.3.8.7, 1.3.8.8). Catalysed by acyl-CoA oxidase: MCEL_02760; acyl-CoA dehydrogenase: MCEL_00200, MCEL_02930, MCEL_05970, MCEL_12530, MCEL_19000, MCEL_19110, MCEL_32810, MCEL_32970, MCEL_36170, MCEL_42320, MCEL_47950, MCEL_48000, MCEL_48050, MCEL_48540; long-chain-acyl-CoA dehydrogenase: MCEL_31620, MCEL_36290, MCEL_44580.
22) trans-Hex-2-enoyl-CoA <=> (S)-Hydroxyhexanoyl-CoA. (S)-Hydroxyhexanoyl-CoA <=> trans-Hex-2-enoyl-CoA + H2O (R04749, EC 4.2.1.17). Catalysed by enoyl-CoA hydratase: MCEL_01280, MCEL_11030, echA17, MCEL_43600; 3-hydroxyacyl-CoA dehydrogenase / enoyl-CoA hydratase / 3-hydroxybutyryl-CoA epimerase: MCEL_40180.
23) (S)-Hydroxyhexanoyl-CoA <=> 3-Oxohexanoyl-CoA. (S)-Hydroxyhexanoyl-CoA + NAD+ <=> 3-Oxohexanoyl-CoA + NADH + H+ (R04748, EC 1.1.1.35). Catalysed by 3-hydroxyacyl-CoA dehydrogenase / enoyl-CoA hydratase / 3-hydroxybutyryl-CoA epimerase: MCEL_40180.
24) 3-Oxohexanoyl-CoA <=> Butanoyl-CoA + Acetyl-CoA. Acetyl-CoA + Butanoyl-CoA <=> CoA + 3-Oxohexanoyl-CoA (R01177, EC 2.3.1.16, 2.3.1.9). Catalysed by acetyl-CoA C-acetyltransferase: MCEL_00350, MCEL_07880, MCEL_17660, MCEL_17790, MCEL_17910, MCEL_29830, MCEL_36070, fadA6, fadA5, MCEL_38460, MCEL_40170, MCEL_42130, MCEL_43700, MCEL_46860, atoB (MCEL_47460); acetyl-CoA acyltransferase: fadA6, fadA5, MCEL_12100, ltp1, MCEL_44560, MCEL_47990.
25) Butanoyl-CoA <=> Crotonoyl-CoA. Butanoyl-CoA + FAD <=> FADH2 + Crotonoyl-CoA (R01175, EC 1.3.3.6, 1.3.8.7). Catalysed by acyl-CoA oxidase: MCEL_02760; acyl-CoA dehydrogenase: MCEL_00200, MCEL_02930, MCEL_05970, MCEL_12530, MCEL_19000, MCEL_19110, MCEL_32810, MCEL_32970, MCEL_36170, MCEL_42320, MCEL_47950, MCEL_48000, MCEL_48050, MCEL_48540.
26) Crotonoyl-CoA <=> (S)-3-Hydroxybutanoyl-CoA. (S)-3-Hydroxybutanoyl-CoA <=> Crotonoyl-CoA + H2O (R03026, EC 4.2.1.17). Catalysed by enoyl-CoA hydratase: MCEL_01280, MCEL_11030, echA17, MCEL_43600; 3-hydroxyacyl-CoA dehydrogenase / enoyl-CoA hydratase / 3-hydroxybutyryl-CoA epimerase: MCEL_40180.
27) (S)-3-Hydroxybutanoyl-CoA <=> Acetoacetyl-CoA. (S)-3-Hydroxybutanoyl-CoA + NAD+ <=> Acetoacetyl-CoA + NADH + H+ (R01975, EC 1.1.1.35). Catalysed by 3-hydroxyacyl-CoA dehydrogenase / enoyl-CoA hydratase / 3-hydroxybutyryl-CoA epimerase: MCEL_40180.
28) Acetoacetyl-CoA <=> Acetyl-CoA. 2 Acetyl-CoA <=> CoA + Acetoacetyl-CoA (R00238, EC 2.3.1.16, 2.3.1.9). Catalysed by acetyl-CoA C-acetyltransferase: MCEL_00350, MCEL_07880, MCEL_17660, MCEL_17790, MCEL_17910, MCEL_29830, MCEL_36070, fadA6, fadA5, MCEL_38460, MCEL_40170, MCEL_42130, MCEL_43700, MCEL_46860, atoB; acetyl-CoA acyltransferase: fadA6, fadA5, MCEL_12100, ltp1, MCEL_44560, MCEL_47990.

Fatty acid biosynthesis, initiation (module M00082, complete in this genome)
1) Acetyl-CoA => Malonyl-CoA. ATP + Acetyl-CoA + HCO3- <=> ADP + Orthophosphate + Malonyl-CoA (R00742, EC 6.4.1.2). Catalysed by acetyl-CoA carboxylase biotin carboxyl carrier protein: MCEL_19860; acetyl-CoA/propionyl-CoA/long-chain acyl-CoA carboxylase, biotin carboxylase, biotin carboxyl carrier protein: MCEL_20540; acetyl-CoA/propionyl-CoA carboxylase carboxyl transferase subunit: accD6 (MCEL_03170).
2) Malonyl-CoA => Malonyl-[acyl-carrier protein]. Malonyl-CoA + Acyl-carrier protein <=> CoA + Malonyl-[acyl-carrier protein] (R01626, EC 2.3.1.39, 2.3.1.-). Catalysed by [acyl-carrier-protein] S-malonyltransferase: fabD (MCEL_03210), MCEL_23580; fatty acid synthase, bacteria type: MCEL_00680.
3) From the substrate of step 1: Acetyl-CoA => Acetyl-[acyl-carrier protein]. Acetyl-CoA + Acyl-carrier protein <=> CoA + Acetyl-[acyl-carrier protein] (R01624, EC 2.3.1.-). Catalysed by fatty acid synthase, bacteria type: MCEL_00680.
4) Acetyl-[acyl-carrier protein] + Malonyl-[acyl-carrier protein] => Acetoacetyl-[acp]. Reaction R04355 (MCEL_00680), as in step 1 of module M00083.
  Alternative to steps 3-4: Acetyl-CoA + Malonyl-[acyl-carrier protein] => Acetoacetyl-[acp]. Acetyl-CoA + Malonyl-[acyl-carrier protein] <=> Acetoacetyl-[acp] + CoA + CO2 (R10707, EC 2.3.1.180). Catalysed by 3-oxoacyl-[acyl-carrier-protein] synthase III: MCEL_22680.

Further reactions
  (6Z,9Z,12Z,15Z,18Z,21Z)-Tetracosahexaenoyl-CoA => (2E,6Z,9Z,12Z,15Z,18Z,21Z)-Tetracosaheptaenoyl-CoA. (6Z,9Z,12Z,15Z,18Z,21Z)-Tetracosahexaenoyl-CoA + Oxygen <=> (2E,6Z,9Z,12Z,15Z,18Z,21Z)-Tetracosaheptaenoyl-CoA + Hydrogen peroxide (R07934, EC 1.3.3.6). Catalysed by acyl-CoA oxidase: MCEL_02760.
  (6Z,9Z,12Z,15Z,18Z)-Tetracosapentaenoyl-CoA => (2E,6Z,9Z,12Z,15Z,18Z)-Tetracosahexaenoyl-CoA. (6Z,9Z,12Z,15Z,18Z)-Tetracosapentaenoyl-CoA + Oxygen <=> (2E,6Z,9Z,12Z,15Z,18Z)-Tetracosahexaenoyl-CoA + Hydrogen peroxide (R07950, EC 1.3.3.6). Catalysed by acyl-CoA oxidase: MCEL_02760.
  Hexadecanoic acid => Palmitoyl-CoA. ATP + Hexadecanoic acid + CoA <=> AMP + Palmitoyl-CoA + Diphosphate (R01280, EC 6.2.1.3). Catalysed by long-chain-fatty-acid---CoA ligase: MCEL_04180, MCEL_47400.
  Hexadecanoyl-[acp] => 3-Oxostearoyl-[acp]. Hexadecanoyl-[acp] + Malonyl-[acyl-carrier protein] <=> 3-Oxostearoyl-[acp] + Acyl-carrier protein + CO2 (R07762, EC 2.3.1.-). Catalysed by fatty acid synthase, bacteria type: MCEL_00680.
  3-Oxostearoyl-[acp] => (3R)-3-Hydroxyoctadecanoyl-[acyl-carrier protein]. 3-Oxostearoyl-[acp] + NADPH + H+ <=> (3R)-3-Hydroxyoctadecanoyl-[acyl-carrier protein] + NADP+ (R07763, EC 1.1.1.100, 2.3.1.-). Catalysed by 3-oxoacyl-[acyl-carrier protein] reductase: MCEL_11260, MCEL_16630, fabG_2, fabG_4, MCEL_47740, MCEL_47960; fatty acid synthase, bacteria type: MCEL_00680.
  (3R)-3-Hydroxyoctadecanoyl-[acyl-carrier protein] => (2E)-Octadecenoyl-[acp]. (3R)-3-Hydroxyoctadecanoyl-[acyl-carrier protein] <=> (2E)-Octadecenoyl-[acp] + H2O (R07764, EC 2.3.1.-). Catalysed by fatty acid synthase, bacteria type: MCEL_00680.
  (2E)-Octadecenoyl-[acp] => Octadecanoyl-[acyl-carrier protein]. (2E)-Octadecenoyl-[acp] + NADH + H+ <=> Octadecanoyl-[acyl-carrier protein] + NAD+ (R07765, EC 1.3.1.9, 2.3.1.-). Catalysed by enoyl-[acyl-carrier protein] reductase II: MCEL_18030; fatty acid synthase, bacteria type: MCEL_00680.
  Links Octadecanoyl-[acyl-carrier protein] and Oleoyl-[acyl-carrier protein]. Octadecanoyl-[acyl-carrier protein] + 2 Reduced ferredoxin + Oxygen + 2 H+ <=> Oleoyl-[acyl-carrier protein] + 2 Oxidized ferredoxin + 2 H2O (R03370, EC 1.14.19.2). Catalysed by acyl-[acyl-carrier protein] desaturase: MCEL_17540, MCEL_39890, MCEL_45730; acyl-[acyl-carrier protein] desaturase: MCEL_43950.
  Hexadecanoyl-[acp] => Palmitoyl-CoA. Hexadecanoyl-[acp] + CoA <=> Palmitoyl-CoA + Acyl-carrier protein (R10700, EC 2.3.1.-). Catalysed by fatty acid synthase, bacteria type: MCEL_00680.
  Links Stearoyl-CoA and Oleoyl-CoA. Stearoyl-CoA + NADPH + H+ + Oxygen <=> Oleoyl-CoA + NADP+ + 2 H2O (R12048, EC 1.14.19.-). Catalysed by NADPH-dependent stearoyl-CoA 9-desaturase: MCEL_19970.

Modules complete in this genome
  beta-Oxidation, acyl-CoA synthesis (M00086)
  Fatty acid biosynthesis, initiation (M00082)
  Fatty acid biosynthesis, elongation (M00083)
  beta-Oxidation (M00087)
